Lactococcus_lactis_subsp._lactis_Il1403_SEED_model (yw595/SEED): Pentose phosphate pathway
Organism: Lactococcus lactis subsp. lactis Il1403
4 reactions and 3 genes.

1. D-Fructose 6-phosphate:D-glyceraldehyde-3-phosphate glycolaldehyde, EC 2.2.1.1
   D-fructose-6-phosphate + Glyceraldehyde3-phosphate <=> D-Xylulose5-phosphate + D-Erythrose4-phosphate  (cytosol)
   Genes: peg.1667

2. D-Ribulose-5-phosphate 3-epimerase, EC 5.1.3.1
   D-Ribulose5-phosphate <=> D-Xylulose5-phosphate  (cytosol)
   Genes: peg.1971

3. Sedoheptulose-7-phosphate:D-glyceraldehyde-3-phosphate, EC 2.2.1.1
   Glyceraldehyde3-phosphate + Sedoheptulose7-phosphate <=> ribose-5-phosphate + D-Xylulose5-phosphate  (cytosol)
   Genes: peg.1667

4. beta-D-Glucose-6-phosphate:NADP+ 1-oxoreductase, EC 1.1.1.49
   NADP + beta-D-Glucose 6-phosphate <=> NADPH + H+ + 6-phospho-D-glucono-1-5-lactone  (cytosol)
   Genes: peg.2275